One subsystem of AGORA2 Escherichia coli KTE115, a genome-scale metabolic model of Escherichia coli KTE115, version 2.01: 6 reactions and 14 genes.

reaction | equation | compartment | EC | gene rule | PMID
Retinol Dehydrogenase (All-Trans) | NAD+ + All-trans-Retinol <-> H+ + NADH + All-trans-Retinal | cytosol | 1.1.1.1, 1.1.1.105 | A1Y1_RS05195 or WP_001058802.1 or A1Y1_RS16075 or A1Y1_RS22395 or A1Y1_RS01595 or WP_000645205.1 or WP_001314371.1 or A1Y1_RS17365 | -
Retinal Dehydrogenase | H2O + NAD+ + All-trans-Retinal -> 2 H+ + NADH + all-trans-retinoate | cytosol | 1.2.1.36 | WP_001551070.1 or A1Y1_RS16520 | -
Retinol Isomerase (11-Cis) | All-trans-Retinol <-> 11-cis-retinol | cytosol | 5.2.1.7 | WP_001216325.1 | -
Long-Chain-Alcohol O-Fatty-Acyltransferase | Palmitoyl-CoA (n-C16:0CoA) + 11-cis-retinol <-> 11-Cis-Retinyl-Palmitate + CoA | cytosol | 2.3.1.75, 2.3.1.76, 2.3.1.135 | WP_000086716.1 or WP_001596054.1 or A1Y1_RS11605 | -
Acyl-CoA:retinol O-acyltransferase | Acyl coenzyme A + All-trans-Retinol <-> Retinyl Ester + CoA + H+ | cytosol | - | WP_001596054.1 or WP_000086716.1 or A1Y1_RS11605 | -
retinal:NAD+ oxidoreductase | 9-cis-Retinal + H2O + NAD+ <-> 9-cis-retinoate + 2 H+ + NADH | cytosol | - | A1Y1_RS16520 or WP_001551070.1 | -

Genes: WP_000086716.1, WP_001596054.1, A1Y1_RS11605, WP_001551070.1, A1Y1_RS16520, A1Y1_RS05195, WP_001058802.1, A1Y1_RS16075, A1Y1_RS22395, A1Y1_RS01595, WP_000645205.1, WP_001314371.1, A1Y1_RS17365, WP_001216325.1

Subsystem: Vitamin A metabolism